Phenylalanine, tyrosine and tryptophan biosynthesis in an organism that the file does not name
Subsystem of Bacteroides_vulgatus (ChildrenGutMicrobialGEMs), a genome-scale metabolic model of an organism that the file does not name. It holds 17 reactions.

- H2O + Phosphoenolpyruvate + D-Erythrose4-phosphate → H+ + Phosphate + DAHP in the cytosol. Phosphoenolpyruvate:D-erythrose-4-phosphate (EC 2.5.1.54), no gene assigned.
- DAHP → H+ + Phosphate + 5-Dehydroquinate in the cytosol. 2-Dehydro-3-deoxy-D-arabino-heptonate 7-phosphate phosphate-lyase (EC 4.2.3.4), no gene assigned.
- 5-Dehydroquinate → H2O + 3-Dehydroshikimate in the cytosol. 3-Dehydroquinate hydro-lyase (EC 4.2.1.10), no gene assigned.
- NADP + Shikimate ⇌ H+ + NADPH + 3-Dehydroshikimate in the cytosol. Shikimate:NADP+ 5-oxidoreductase (EC 1.1.1.25), no gene assigned.
- Oxaloacetate + Pretyrosine ⇌ L-Aspartate + Prephenate in the cytosol. L-Aspartate:2-oxoglutarate aminotransferase (EC 2.6.1.57), no gene assigned.
- H+ + Prephenate → CO2 + H2O + Phenylpyruvate in the cytosol. Prephenate hydro-lyase (decarboxylating) (EC 4.2.1.51), no gene assigned.
- NADP + Prephenate → CO2 + NADPH + p-hydroxyphenylpyruvate in the cytosol. Prephenate:NADP+ oxidoreductase(decarboxylating) (EC 1.3.1.13), no gene assigned.
- NAD + Prephenate → CO2 + NADH + p-hydroxyphenylpyruvate in the cytosol. Prephenate:NAD+ oxidoreductase(decarboxylating) (EC 1.3.1.12), no gene assigned.
- 5-O--1-Carboxyvinyl-3-phosphoshikimate → H+ + Phosphate + Chorismate in the cytosol. 5-O-(1-Carboxyvinyl)-3-phosphoshikimate phosphate-lyase (EC 4.2.3.5), no gene assigned.
- Chorismate + NH3 ⇌ H+ + H2O + Pyruvate + Anthranilate in the cytosol. Chorismate pyruvate-lyase (amino-accepting) (EC 4.1.3.27), no gene assigned.
- PPi + N-5-phosphoribosyl-anthranilate ⇌ Anthranilate + PRPP in the cytosol. N-(5-Phospho-D-ribosyl)anthranilate:pyrophosphate (EC 2.4.2.18), no gene assigned.
- Chorismate + L-Glutamine → H+ + L-Glutamate + Pyruvate + Anthranilate in the cytosol. Chorismate pyruvate-lyase (amino-accepting) (EC 4.1.3.27), no gene assigned.
- ATP + Shikimate ⇌ ADP + 3-phosphoshikimate in the cytosol. ATP:shikimate 3-phosphotransferase (EC 2.7.1.71), no gene assigned.
- N-5-phosphoribosyl-anthranilate ⇌ 1-(2-carboxyphenylamino)-1-deoxyribulose 5-phosphate in the cytosol. N-(5-Phospho-beta-D-ribosyl)anthranilate ketol-isomerase (EC 5.3.1.24), no gene assigned.
- H+ + 1-(2-carboxyphenylamino)-1-deoxyribulose 5-phosphate ⇌ CO2 + H2O + Indoleglycerol phosphate in the cytosol. 1-(2-Carboxyphenylamino)-1-deoxy-D-ribulose-5-phosphate (EC 4.1.1.48), no gene assigned.
- Indoleglycerol phosphate ⇌ Glyceraldehyde3-phosphate + indol in the cytosol. (1S,2R)-1-C-(indol-3-yl)glycerol 3-phosphate (EC 4.1.2.8), no gene assigned.
- L-Serine + indol → H2O + L-Tryptophan in the cytosol. L-Serine hydro-lyase (adding indoleglycerol-phosphate) (EC 4.2.1.122), no gene assigned.